Lysine degradation in Lentilactobacillus parabuchneri
Subsystem of Lactobacillus parabuchneri strain FAM23280 (Tjmoutinho/Lactobacillus), a genome-scale metabolic model of Lentilactobacillus parabuchneri. It holds 3 reactions and 3 genes.
The model file names no subsystems; reactions are grouped by the subsystem or pathway that their identifiers have in BiGG, VMH, KEGG or MetaCyc, so a group may be only a fragment of its pathway.

reaction | equation | compartment | EC | gene rule | PMID
rxn02170_c: L-3-Aminobutyryl-CoA ammonia-lyase | L-3-Aminobutyryl-CoA <=> NH3 + H+ + Crotonyl-CoA | cytosol | 4.3.1.14 | 152331__SBML_DOT SBML_DOT__peg_._1040 | -
rxn02916_c: 6-Amino-2-oxohexanoate cyclation | 2-Oxo-6-aminocaproate => H2O + H+ + delta1-Piperideine-2-carboxylate | cytosol | - | - | -
rxn00314_c: N2-(D-1-carboxylethyl)-L-lysine:NADP+ oxidoreductase (L-lysine-forming) | H2O + NADP + Lysopine <=> NADPH + Pyruvate + L-Lysine + H+ | cytosol | 1.5.1.16 | 152331__SBML_DOT SBML_DOT__peg_._1842 | -

Genes: 152331__SBML_DOT, SBML_DOT__peg_._1040, SBML_DOT__peg_._1842